Generated by homology with MetaCyc database (JunGeng/Microbiota-D3): dTDP-beta-L-digitoxose biosynthesis
Organism: Dorea longicatena DSM 13814
3 reactions and 4 genes.

1. glucose-1-phosphate thymidylyltransferase;dTDP-glucose pyrophosphorylase, EC 2.7.7.24
   alpha-D-glucopyranose 1-phosphate + H+ + dTTP → dTDP-alpha-D-glucose + diphosphate  (system)
   Genes: NQ508_RS08310 or rfbA

2. dTDP-glucose 4,6-dehydratase;dTDP-D-glucose 4,6-dehydratase;dTDP-glucose-4,6-dehydratase, EC 4.2.1.46
   dTDP-alpha-D-glucose → dTDP-4-dehydro-6-deoxy-alpha-D-glucopyranose + H2O  (system)
   Genes: rfbB

3. dTDP-2,6-dideoxy-D-glycero-hex-2-enos-4-ulose 3-ketoreductase;dTDP-3,4-didehydro-2,6-dideoxy-alpha-D-glucose reductase;dTDP-3,4-diketo-2,6-dideoxy-D-glucose 3-ketoreductase, EC 1.1.1.384
   dTDP-3,4-didehydro-2,6-dideoxy-alpha-D-glucose + NADPH + H+ → dTDP-4-dehydro-2,6-dideoxy-alpha-D-threo-hexopyranose + NADP+  (system)
   Genes: NQ508_RS03350
   Evidence: PMID 11932454

Genes: NQ508_RS08310, rfbA, rfbB, NQ508_RS03350